Carbohydrates and related molecules in an organism or community that the file does not name
Subsystem of P1_C12 (Mvgnu/glyclact), a genome-scale metabolic model of an organism or community that the file does not name. It holds 4 reactions and 2 genes.
The model file names no subsystems; reactions are grouped by the subsystem or pathway that their identifiers have in BiGG, VMH, KEGG or MetaCyc, so a group may be only a fragment of its pathway.

1. Aldehyde dehydrogenase  aminoacetaldehyde  NAD
   Aminoacetaldehyde C2H5NO + H2O + NAD+ → Glycine + 2 H+ + NADH  (cytosol)
   MetaNetX MNXR95752

2. Beta glucosidase  cellobiose, EC 3.2.1.21, 3.2.1.74
   Cellobiose + H2O → 2 D-Glucose  (extracellular space)
   Genes: FDLLJNEI_02542
   KEGG R00306, R06104; MetaNetX MNXR96241

3. Gluconokinase, EC 2.7.1.12
   ATP + D Gluconate ⇌ 6-Phospho-D-gluconate + ADP + H+  (cytosol)
   Rhea 19433, 19434; KEGG R01737; MetaNetX MNXR100390

4. Salicin 6 phosphate glucohydrolase, EC 3.2.1.86
   H2O + Salicin 6-phosphate → 2 Hydroxymethyl phenol + D-Glucose 6-phosphate  (cytosol)
   Genes: FDLLJNEI_03699
   MetaNetX MNXR95104